Reactions with no subsystem in Limosilactobacillus fermentum (part 2 of 2)
Subsystem of Lactobacillus fermentum strain 279 (Tjmoutinho/Lactobacillus), a genome-scale metabolic model of Limosilactobacillus fermentum. It holds 291 reactions and 218 genes.

146. D-mannose-6-phosphate aldose-ketose-isomerase, EC 5.3.1.8
   D-mannose-6-phosphate ⇌ D-fructose-6-phosphate  (cytosol)
   Genes: 1613_._165_._peg_._207

147. D-glucose-6-phosphate aldose-ketose-isomerase, EC 5.3.1.9
   D-glucose-6-phosphate ⇌ D-fructose-6-phosphate  (cytosol)
   Genes: 1613_._165_._peg_._1060 or 1613_._165_._peg_._1784 or 1613_._165_._peg_._2013 or 1613_._165_._peg_._348 or 1613_._165_._peg_._349

148. Maltodextrin glucosidase (maltoheptaose)
   H2O + Maltoheptaose ⇌ D-Glucose + Maltohexaose  (cytosol)
   Genes: 1613_._165_._peg_._1363

149. ATP:nucleoside-phosphate phosphotransferase, EC 2.7.4.4
   ATP + Nucleoside phosphate ⇌ ADP + NDP  (cytosol)
   Genes: 1613_._165_._peg_._453

150. myristoyl-lipoteichoic acid synthesis (n=24), unlinked, D-alanine substituted
   24 ATP + 24 D-Alanine + Myristoyllipoteichoic acid (n=24), linked, unsubstituted → 24 PPi + 24 AMP + 50 H+ + Myristoyllipoteichoic acid (n=24), linked, D-alanine substituted  (cytosol)
   Genes: 1613_._165_._peg_._244

151. diacylglycerol kinase (n-C14:1), EC 2.7.1.107
   ATP + 1,2-Diacyl-sn-glycerol ditetradec-7-enoyl ⇌ ADP + 1,2-ditetradec-7-enoyl-sn-glycerol 3-phosphate  (cytosol)
   Genes: 1613_._165_._peg_._1945

152. CDP-diacylglycerol synthetase (n-C14:1), EC 2.7.7.41
   CTP + 1,2-ditetradec-7-enoyl-sn-glycerol 3-phosphate ⇌ PPi + H+ + CDP-1,2-ditetradec-7-enoylglycerol  (cytosol)
   Genes: 1613_._165_._peg_._80

153. O3-acetyl-L-serine:thiosulfate 2-amino-2-carboxyethyltransferase (reducing, L-cysteine-forming), EC 2.5.1.47, 2.5.1.49
   H2S2O3 + O-Acetyl-L-serine + trdrd → Acetate + H+ + Sulfite + L-Cysteine + trdox  (cytosol)
   Genes: 1613_._165_._peg_._873

154. NADH dehydrogenase (menaquinone-8 & 0 protons), EC 1.6.5.3
   NADH + H+ + Menaquinone 8 → NAD + Menaquinol 8  (cytosol)
   Genes: 1613_._165_._peg_._947

155. quinone reductase, EC 1.6.5.2, 1.6.5.3
   NADH + H+ + 2-Demethylmenaquinone 8 → NAD + 2-Demethylmenaquinol 8  (cytosol)
   Genes: 1613_._165_._peg_._947

156. rxn03185, EC 2.4.99.8
   CMP-N-acetylneuraminate + GD1a ⇌ CMP + H+ + GT1b  (cytosol)
   Genes: 1613_._165_._peg_._458

157. rxn02687, EC 1.1.1.379, 1.2.1.-
   NAD + (R)-Mandelate ⇌ NADH + H+ + Benzoylformate  (cytosol)
   Genes: 1613_._165_._peg_._1324

158. ATP:sedoheptulose 1-phosphotransferase, EC 2.7.1.3
   ATP + Volemulose ⇌ ADP + Sedoheptulose 1-phosphate  (cytosol)
   Genes: 1613_._165_._peg_._784

159. reduced-riboflavin:NAD+ oxidoreductase, EC 1.5.1.30, 1.5.1.41
   NADH + 2 H+ + Riboflavin ⇌ NAD + Reduced riboflavin  (cytosol)
   Genes: 1613_._165_._peg_._461

160. 2-Acetolactate carboxy-lyase, EC 4.1.1.5
   H+ + ALCTT → CO2 + ACTN  (cytosol)
   Genes: 1613_._165_._peg_._355

161. NAD kinase (dTTP), EC 2.7.1.23
   NAD + TTP ⇌ NADP + H+ + dTDP  (cytosol)
   Genes: 1613_._165_._peg_._21

162. methionyl aminopeptidase
   H2O + gly-pro-L → Glycine + L-Proline  (cytosol)
   Genes: 1613_._165_._peg_._1776 or 1613_._165_._peg_._464

163. lactate oxidation, EC 1.1.2.3
   L-Lactate + Ubiquinone-8 → Pyruvate + Ubiquinol-8  (cytosol)
   Genes: 1613_._165_._peg_._1336 or 1613_._165_._peg_._1629 or 1613_._165_._peg_._1982 or 1613_._165_._peg_._51 or 1613_._165_._peg_._797 or 1613_._165_._peg_._875

164. 2-Acetolactate pyruvate-lyase (carboxylating), EC 2.2.1.6
   TPP + ALCTT ⇌ Pyruvate + 2-Hydroxyethyl-ThPP  (cytosol)
   Genes: 1613_._165_._peg_._844

165. isopentadecanoyl-Diacylglycerol kinase, EC 2.7.1.107
   ATP + 1,2-Diisopentadecanoyl-sn-glycerol ⇌ ADP + 1,2-diisopentadecanoyl-sn-glycerol 3-phosphate  (cytosol)
   Genes: 1613_._165_._peg_._1945

166. isopentadecanoyl-phosphatidate cytidylyltransferase, EC 2.7.7.41
   CTP + 1,2-diisopentadecanoyl-sn-glycerol 3-phosphate ⇌ PPi + H+ + CDP-1,2-diisopentadecanoylglycerol  (cytosol)
   Genes: 1613_._165_._peg_._80

167. Biuret amidohydrolase, EC 3.5.1.84
   H2O + H+ + Biuret ⇌ CO2 + NH3 + Urea  (cytosol)
   Genes: 1613_._165_._peg_._2089 or 1613_._165_._peg_._552

168. diacylglycerol kinase (n-C18:1), EC 2.7.1.107
   ATP + 1,2-Diacyl-sn-glycerol dioctadec-11-enoyl ⇌ ADP + 1,2-dioctadec-11-enoyl-sn-glycerol 3-phosphate  (cytosol)
   Genes: 1613_._165_._peg_._1945

169. CDP-diacylglycerol synthetase (n-C18:1), EC 2.7.7.41
   CTP + 1,2-dioctadec-11-enoyl-sn-glycerol 3-phosphate ⇌ PPi + H+ + CDP-1,2-dioctadec-11-enoylglycerol  (cytosol)
   Genes: 1613_._165_._peg_._80

170. diacylglycerol kinase (n-C16:0), EC 2.7.1.107
   ATP + 1,2-Diacyl-sn-glycerol dihexadecanoyl ⇌ ADP + 1,2-dihexadecanoyl-sn-glycerol 3-phosphate  (cytosol)
   Genes: 1613_._165_._peg_._1945

171. CDP-diacylglycerol synthetase (n-C16:0), EC 2.7.7.41
   CTP + 1,2-dihexadecanoyl-sn-glycerol 3-phosphate ⇌ PPi + H+ + CDP-1,2-dihexadecanoylglycerol  (cytosol)
   Genes: 1613_._165_._peg_._80

172. isopentadecanoyl-lipoteichoic acid synthesis (n=24), unlinked, D-alanine substituted
   24 ATP + 24 D-Alanine + Isopentadecanoyllipoteichoic acid (n=24), linked, unsubstituted → 24 PPi + 24 AMP + 48 H+ + Isopentadecanoyllipoteichoic acid (n=24), linked, D-alanine substituted  (cytosol)
   Genes: 1613_._165_._peg_._244

173. 14-methyl-trans-pentadec-2-enoyl-ACP:NAD+ oxidoreductase (A-specific), EC 1.3.1.0
   NADH + H+ + 14-methyl-trans-pentadec-2-enoyl-ACP → NAD + 14-methyl-pentadecanoyl-ACP  (cytosol)
   Genes: 1613_._165_._peg_._1468

174. N-Methyl-2-oxoglutaramate methylamidohydrolase, EC 3.5.1.36
   H2O + N-Methyl-2-oxoglutaramate ⇌ 2-Oxoglutarate + Methanamine  (cytosol)
   Genes: 1613_._165_._peg_._1909

175. N-Methylhexanamide amidohydrolase, EC 3.5.1.39
   H2O + N-Methylhexanamide ⇌ Methanamine + Hexanoate  (cytosol)
   Genes: 1613_._165_._peg_._1850

176. Undecaprenyl-diphospho-N-acetylmuramoyl-(N-acetylglucosamine)-, EC 6.3.1.2
   ATP + NH3 + Undecaprenyl-diphospho-N-acetylmuramoyl-(N-acetylglucosamine)-L-alanyl-D-glutamyl-L-lysyl-D-alanyl-D-alanine → ADP + Phosphate + H+ + Undecaprenyl-diphospho-N-acetylmuramoyl-(N-acetylglucosamine)-L-alanyl-D-glutaminyl-L-lysyl-D-alanyl-D-alanine  (cytosol)
   Genes: 1613_._165_._peg_._532

177. 10-methyl-trans-undec-2-enoyl-ACP:NAD+ oxidoreductase (A-specific), EC 1.3.1.0
   NADH + H+ + 10-methyl-trans-undec-2-enoyl-ACP → NAD + 10-methyl-undecanoyl-ACP  (cytosol)
   Genes: 1613_._165_._peg_._1468

178. 10-methyl-undecanoyl-ACP:malonyl-[acyl-carrier-protein] C-acyltransferase (decarboxylating), EC 2.3.1.0
   Malonyl-acyl-carrierprotein- + 10-methyl-undecanoyl-ACP → CO2 + ACP + 12-methyl-3-oxo-tridecanoyl-ACP  (cytosol)
   Genes: 1613_._165_._peg_._1474 and 1613_._165_._peg_._1478

179. 12-methyl-3-oxo-tridecanoyl-ACP:NADP+ oxidoreductase, EC 1.1.1.0
   NADPH + H+ + 12-methyl-3-oxo-tridecanoyl-ACP ⇌ NADP + 12-methyl-3-hydroxy-tridecanoyl-ACP  (cytosol)
   Genes: 1613_._165_._peg_._1626

180. 6-methyl-trans-hept-2-enoyl-ACP:NAD+ oxidoreductase (A-specific), EC 1.3.1.0
   NADH + H+ + 6-methyl-trans-hept-2-enoyl-ACP → NAD + 6-methyl-heptanoyl-ACP  (cytosol)
   Genes: 1613_._165_._peg_._1468

181. 6-methyl-heptanoyl-ACP:malonyl-[acyl-carrier-protein] C-acyltransferase (decarboxylating), EC 2.3.1.0
   Malonyl-acyl-carrierprotein- + 6-methyl-heptanoyl-ACP → CO2 + ACP + 8-methyl-3-oxo-nonanoyl-ACP  (cytosol)
   Genes: 1613_._165_._peg_._1474 and 1613_._165_._peg_._1478

182. 8-methyl-3-oxo-nonanoyl-ACP:NADP+ oxidoreductase, EC 1.1.1.0
   NADPH + H+ + 8-methyl-3-oxo-nonanoyl-ACP ⇌ NADP + 8-methyl-3-hydroxy-nonanoyl-ACP  (cytosol)
   Genes: 1613_._165_._peg_._1626

183. guanylate kinase (GMP:dATP)
   H+ + dATP + GMP ⇌ GDP + dADP  (cytosol)
   Genes: 1613_._165_._peg_._453

184. rxn03282, EC 1.1.1.1
   NAD + 5beta-Cholestane-3alpha,7alpha,26-triol ⇌ NADH + H+ + 3alpha,7alpha-Dihydroxy-5beta-cholestan-26-al  (cytosol)
   Genes: 1613_._165_._peg_._1168 or 1613_._165_._peg_._1513 or 1613_._165_._peg_._1711 or 1613_._165_._peg_._1960 or 1613_._165_._peg_._268 or 1613_._165_._peg_._766

185. Isomaltose 6-alpha-D-glucanohydrolase, EC 3.2.1.10
   H2O + Brachiose → 2 D-Glucose  (cytosol)
   Genes: 1613_._165_._peg_._1363

186. RNA transcription
   → RNA transcription  (cytosol)
   Genes: 1613_._165_._peg_._1107 and 1613_._165_._peg_._1672 and 1613_._165_._peg_._1706 and 1613_._165_._peg_._1707 and 1613_._165_._peg_._1939 and 1613_._165_._peg_._2032 and 1613_._165_._peg_._2033 and 1613_._165_._peg_._436 and 1613_._165_._peg_._69

187. 3-Phospho-D-erythronate hydro-lyase, EC 4.2.1.11
   3-Phospho-D-erythronate ⇌ H2O + Phosphoenol-4-deoxy-3-tetrulosonate  (cytosol)
   Genes: 1613_._165_._peg_._775

188. alpha-D-Hexose 1-phosphate 1,6-phosphomutase, EC 5.4.2.2
   alpha-D-Hexose 1-phosphate ⇌ alpha-D-Hexose 6-phosphate  (cytosol)
   Genes: 1613_._165_._peg_._2045

189. isotetradecanoyl-lipoteichoic acid synthesis (n=24), unlinked, D-alanine substituted
   24 ATP + 24 D-Alanine + Isotetradecanoyllipoteichoic acid (n=24), linked, unsubstituted → 24 PPi + 24 AMP + 48 H+ + Isotetradecanoyllipoteichoic acid (n=24), linked, D-alanine substituted  (cytosol)
   Genes: 1613_._165_._peg_._244

190. aminopeptidase, EC 3.4.13.18
   H2O + Ala-Leu → L-Alanine + L-Leucine  (cytosol)
   Genes: 1613_._165_._peg_._1776 or 1613_._165_._peg_._464

191. Secondary_alcohol:NAD+ oxidoreductase, EC 1.1.1.1
   NAD + Secondary alcohol ⇌ NADH + H+ + Ketone  (cytosol)
   Genes: 1613_._165_._peg_._1168 or 1613_._165_._peg_._1513 or 1613_._165_._peg_._1711 or 1613_._165_._peg_._1960 or 1613_._165_._peg_._268 or 1613_._165_._peg_._766

192. myristoyl-lipoteichoic acid synthesis (n=24), linked, glucose substituted, EC 2.4.1.52
   24 UDP-glucose + Myristoyllipoteichoic acid (n=24), linked, unsubstituted ⇌ 24 UDP + Myristoyllipoteichoic acid (n=24), linked, glucose substituted  (cytosol)
   Genes: 1613_._165_._peg_._236 or 1613_._165_._peg_._237

193. Protein biosynthesis
   → Protein biosynthesis  (cytosol)
   Genes: (1613_._165_._peg_._1526 or 1613_._165_._peg_._540) and (1613_._165_._peg_._1685 or 1613_._165_._peg_._991) and 1613_._165_._peg_._108 and 1613_._165_._peg_._1108 and 1613_._165_._peg_._1400 and 1613_._165_._peg_._1405 and 1613_._165_._peg_._1520 and 1613_._165_._peg_._1522 and 1613_._165_._peg_._1530 and 1613_._165_._peg_._1532 and 1613_._165_._peg_._1654 and 1613_._165_._peg_._1655 and 1613_._165_._peg_._1656 and 1613_._165_._peg_._1665 and 1613_._165_._peg_._1666 and 1613_._165_._peg_._1671 and 1613_._165_._peg_._1673 and 1613_._165_._peg_._1674 and 1613_._165_._peg_._1675 and 1613_._165_._peg_._1679 and 1613_._165_._peg_._1680 and 1613_._165_._peg_._1681 and 1613_._165_._peg_._1682 and 1613_._165_._peg_._1683 and 1613_._165_._peg_._1684 and 1613_._165_._peg_._1686 and 1613_._165_._peg_._1687 and 1613_._165_._peg_._1688 and 1613_._165_._peg_._1689 and 1613_._165_._peg_._1690 and 1613_._165_._peg_._1691 and 1613_._165_._peg_._1692 and 1613_._165_._peg_._1693 and 1613_._165_._peg_._1694 and 1613_._165_._peg_._1695 and 1613_._165_._peg_._1696 and 1613_._165_._peg_._1697 and 1613_._165_._peg_._1698 and 1613_._165_._peg_._1699 and 1613_._165_._peg_._1701 and 1613_._165_._peg_._1702 and 1613_._165_._peg_._1839 and 1613_._165_._peg_._1863 and 1613_._165_._peg_._1876 and 1613_._165_._peg_._1941 and 1613_._165_._peg_._1942 and 1613_._165_._peg_._1949 and 1613_._165_._peg_._1951 and 1613_._165_._peg_._1952 and 1613_._165_._peg_._2024 and 1613_._165_._peg_._2026 and 1613_._165_._peg_._2028 and 1613_._165_._peg_._2102 and 1613_._165_._peg_._2103 and 1613_._165_._peg_._252 and 1613_._165_._peg_._253 and 1613_._165_._peg_._254 and 1613_._165_._peg_._284 and 1613_._165_._peg_._303 and 1613_._165_._peg_._43 and 1613_._165_._peg_._442 and 1613_._165_._peg_._449 and 1613_._165_._peg_._465 and 1613_._165_._peg_._467 and 1613_._165_._peg_._545 and 1613_._165_._peg_._546 and 1613_._165_._peg_._556 and 1613_._165_._peg_._568 and 1613_._165_._peg_._569 and 1613_._165_._peg_._592 and 1613_._165_._peg_._614 and 1613_._165_._peg_._736 and 1613_._165_._peg_._821 and 1613_._165_._peg_._826 and 1613_._165_._peg_._85

194. isohexadecanoyl-Diacylglycerol kinase, EC 2.7.1.107
   ATP + 1,2-Diisohexadecanoyl-sn-glycerol ⇌ ADP + 1,2-diisohexadecanoyl-sn-glycerol 3-phosphate  (cytosol)
   Genes: 1613_._165_._peg_._1945

195. isohexadecanoyl-phosphatidate cytidylyltransferase, EC 2.7.7.41
   CTP + 1,2-diisohexadecanoyl-sn-glycerol 3-phosphate ⇌ PPi + H+ + CDP-1,2-diisohexadecanoylglycerol  (cytosol)
   Genes: 1613_._165_._peg_._80

196. palmitoyl-lipoteichoic acid synthesis (n=24), unlinked, D-alanine substituted
   24 ATP + 24 D-Alanine + Palmitoyllipoteichoic acid (n=24), linked, unsubstituted → 24 PPi + 24 AMP + 48 H+ + Palmitoyllipoteichoic acid (n=24), linked, D-alanine substituted  (cytosol)
   Genes: 1613_._165_._peg_._244

197. isohexadecanoyl-lipoteichoic acid synthesis (n=24), unlinked, D-alanine substituted
   24 ATP + 24 D-Alanine + Isohexadecanoyllipoteichoic acid (n=24), linked, unsubstituted → 24 PPi + 24 AMP + 48 H+ + Isohexadecanoyllipoteichoic acid (n=24), linked, D-alanine substituted  (cytosol)
   Genes: 1613_._165_._peg_._244

198. Maltodextrin glucosidase (dextrin)
   5 H2O + Dextrin → 6 D-Glucose  (cytosol)
   Genes: 1613_._165_._peg_._1363

199. anteisopentadecanoyl-lipoteichoic acid synthesis (n=24), linked, glucose substituted, EC 2.4.1.52
   24 UDP-glucose + Anteisopentadecanoyllipoteichoic acid (n=24), linked, unsubstituted ⇌ 24 UDP + Anteisopentadecanoyllipoteichoic acid (n=24), linked, glucose substituted  (cytosol)
   Genes: 1613_._165_._peg_._236 or 1613_._165_._peg_._237

200. UDPglucosamine 4-epimerase, EC 5.1.3.16
   UDP-glucosamine ⇌ UDP-galactosamine  (cytosol)
   Genes: 1613_._165_._peg_._1492

201. Arbutin 6-phosphate glucohydrolase, EC 3.2.1.86
   H2O + Arbutin-6P ⇌ D-glucose-6-phosphate + Quinol  (cytosol)
   Genes: 1613_._165_._peg_._1643

202. Nitrous-oxide:(acceptor) oxidoreductase (NO-forming), EC 1.7.99.7
   Quinol + 2 NO ⇌ H2O + Chinone + Nitrous oxide  (cytosol)
   Genes: 1613_._165_._peg_._1086

203. 6-phospho-beta-glucosidase
   H2O + Salicin-6P → D-glucose-6-phosphate + Saligenin  (cytosol)
   Genes: 1613_._165_._peg_._1643

204. ATP:erythritol 4-phosphotransferase, EC 2.7.1.27
   ATP + Phycite ⇌ ADP + D-Erythritol 4-phosphate  (cytosol)
   Genes: 1613_._165_._peg_._985

205. 3-Oxooctodecanoyl-ACP:malonyl-[acyl-carrier-protein] C-acyltransferase (decarboxylating), EC 2.3.1.0
   hexadecanoyl-acp + Malonyl-acyl-carrierprotein- → CO2 + ACP + 3-Oxooctodecanoyl-ACP  (cytosol)
   Genes: 1613_._165_._peg_._1474 and 1613_._165_._peg_._1478

206. 3-Hydroxyoctodecanoyl-ACP:NADP+ oxidoreductase, EC 1.1.1.0
   NADPH + H+ + 3-Oxooctodecanoyl-ACP ⇌ NADP + 3-Hydroxyoctodecanoyl-ACP  (cytosol)
   Genes: 1613_._165_._peg_._1626

207. rxn04132
   H2O + 5-Hydroxyisourate → CO2 + H+ + (R)-Allantoin  (cytosol)

208. L-Lactate dehydrogenase (menaquinone), EC 1.1.2.3
   L-Lactate + Menaquinone 8 → Pyruvate + Menaquinol 8  (cytosol)
   Genes: 1613_._165_._peg_._1336 or 1613_._165_._peg_._1629 or 1613_._165_._peg_._1982 or 1613_._165_._peg_._51 or 1613_._165_._peg_._797 or 1613_._165_._peg_._875

209. ATP:viomycin O-phosphotransferase, EC 2.7.1.103
   ATP + Viomycin ⇌ ADP + H+ + O-Phosphoviomycin  (cytosol)
   Genes: 1613_._165_._peg_._1945

210. anteisopentadecanoyl-Diacylglycerol kinase, EC 2.7.1.107
   ATP + 1,2-Dianteisopentadecanoyl-sn-glycerol ⇌ ADP + 1,2-dianteisopentadecanoyl-sn-glycerol 3-phosphate  (cytosol)
   Genes: 1613_._165_._peg_._1945

211. anteisopentadecanoyl-phosphatidate cytidylyltransferase, EC 2.7.7.41
   CTP + 1,2-dianteisopentadecanoyl-sn-glycerol 3-phosphate ⇌ PPi + H+ + CDP-1,2-dianteisopentadecanoylglycerol  (cytosol)
   Genes: 1613_._165_._peg_._80

212. anteisopentadecanoyl-lipoteichoic acid synthesis (n=24), unlinked, D-alanine substituted
   24 ATP + 24 D-Alanine + Anteisopentadecanoyllipoteichoic acid (n=24), linked, unsubstituted → 24 PPi + 24 AMP + 47 H+ + Anteisopentadecanoyllipoteichoic acid (n=24), linked, D-alanine substituted  (cytosol)
   Genes: 1613_._165_._peg_._244

213. ATP:protein-L-histidine N(pi)-phosphotransferase, EC 2.7.13.1
   ATP + Protein histidine ⇌ ADP + H+ + Protein N-pros-phosphohistidine  (cytosol)
   Genes: 1613_._165_._peg_._1808

214. L-Serine hydro-lyase (adding homocysteine), EC 4.2.1.22
   L-Serine + Selenohomocysteine ⇌ H2O + Selenocystathionine  (cytosol)
   Genes: 1613_._165_._peg_._1078

215. isotetradecanoyl-lipoteichoic acid synthesis (n=24), linked, glucose substituted, EC 2.4.1.52
   24 UDP-glucose + Isotetradecanoyllipoteichoic acid (n=24), linked, unsubstituted ⇌ 24 UDP + Isotetradecanoyllipoteichoic acid (n=24), linked, glucose substituted  (cytosol)
   Genes: 1613_._165_._peg_._236 or 1613_._165_._peg_._237

216. rxn06750, EC 2.4.99.8
   CMP-N-acetylneuraminate + GM2 ⇌ CMP + H+ + GD2  (cytosol)
   Genes: 1613_._165_._peg_._458

217. 4-methyl-trans-pent-2-enoyl-ACP:NAD+ oxidoreductase (A-specific), EC 1.3.1.0
   NADH + H+ + 4-methyl-trans-pent-2-enoyl-ACP → NAD + 4-methyl-pentanoyl-ACP  (cytosol)
   Genes: 1613_._165_._peg_._1468

218. 4-methyl-pentanoyl-ACP:malonyl-[acyl-carrier-protein] C-acyltransferase (decarboxylating), EC 2.3.1.0
   Malonyl-acyl-carrierprotein- + 4-methyl-pentanoyl-ACP → CO2 + ACP + 6-methyl-3-oxo-heptanoyl-ACP  (cytosol)
   Genes: 1613_._165_._peg_._1474 and 1613_._165_._peg_._1478

219. 6-methyl-3-oxo-heptanoyl-ACP:NADP+ oxidoreductase, EC 1.1.1.0
   NADPH + H+ + 6-methyl-3-oxo-heptanoyl-ACP ⇌ NADP + 6-methyl-3-hydroxy-heptanoyl-ACP  (cytosol)
   Genes: 1613_._165_._peg_._1626

220. 12-methyl-trans-tridec-2-enoyl-ACP:NAD+ oxidoreductase (A-specific), EC 1.3.1.0
   NADH + H+ + 12-methyl-trans-tridec-2-enoyl-ACP → NAD + 12-methyl-tridecanoyl-ACP  (cytosol)
   Genes: 1613_._165_._peg_._1468

221. 12-methyl-tridecanoyl-ACP:malonyl-[acyl-carrier-protein] C-acyltransferase (decarboxylating), EC 2.3.1.0
   Malonyl-acyl-carrierprotein- + 12-methyl-tridecanoyl-ACP → CO2 + ACP + 14-methyl-3-oxo-pentadecanoyl-ACP  (cytosol)
   Genes: 1613_._165_._peg_._1474 and 1613_._165_._peg_._1478

222. 14-methyl-3-oxo-pentadecanoyl-ACP:NADP+ oxidoreductase, EC 1.1.1.0
   NADPH + H+ + 14-methyl-3-oxo-pentadecanoyl-ACP ⇌ NADP + 14-methyl-3-hydroxy-pentadecanoyl-ACP  (cytosol)
   Genes: 1613_._165_._peg_._1626

223. [Protein]-L-serine epimerase, EC 5.1.1.16
   Protein serine ⇌ [Protein]-D-serine  (cytosol)
   Genes: 1613_._165_._peg_._1829

224. CMP-N-acetylneuraminate:alpha-N-acetylneuraminyl-2,3-beta-D-galactoside alpha-2,8-N-acetylneuraminyltransferase, EC 2.4.99.8
   CMP-N-acetylneuraminate + alpha-N-Acetylneuraminyl-2,3-beta-D-galactosyl-R ⇌ CMP + H+ + alpha-N-Acetylneuraminyl-2,8-alpha-N-acetylneuraminyl-2,3-beta-D- galactosyl-R  (cytosol)
   Genes: 1613_._165_._peg_._458

225. isohexadecanoyl-lipoteichoic acid synthesis (n=24), linked, glucose substituted, EC 2.4.1.52
   24 UDP-glucose + Isohexadecanoyllipoteichoic acid (n=24), linked, unsubstituted ⇌ 24 UDP + Isohexadecanoyllipoteichoic acid (n=24), linked, glucose substituted  (cytosol)
   Genes: 1613_._165_._peg_._236 or 1613_._165_._peg_._237

226. Lysolecithin 2,3-acylmutase, EC 5.4.1.1
   3-Lysolecithin ⇌ 2-Lysolecithin  (cytosol)
   Genes: 1613_._165_._peg_._215

227. 3-Hydroxy-2-methylpropanoate:NAD+ oxidoreductase, EC 1.1.1.31
   NAD + 3-Hydroxyisobutyrate ⇌ NADH + H+ + 3-Oxo-2-methylpropanoate  (cytosol)
   Genes: 1613_._165_._peg_._1028

228. Dihydrolipoamide:NAD+ oxidoreductase, EC 1.8.1.4
   NAD + Dihydrolipoamide ⇌ NADH + H+ + Lipoamide  (cytosol)
   Genes: 1613_._165_._peg_._1001 or 1613_._165_._peg_._1167

229. diacylglycerol kinase (n-C12:0), EC 2.7.1.107
   ATP + 1,2-Diacyl-sn-glycerol didodecanoyl ⇌ ADP + 1,2-didodecanoyl-sn-glycerol 3-phosphate  (cytosol)
   Genes: 1613_._165_._peg_._1945

230. CDP-diacylglycerol synthetase (n-C12:0), EC 2.7.7.41
   CTP + 1,2-didodecanoyl-sn-glycerol 3-phosphate ⇌ PPi + H+ + CDP-1,2-didodecanoylglycerol  (cytosol)
   Genes: 1613_._165_._peg_._80

231. 6-phospho-beta-D-glucosyl-(1->4)-D-glucose 6-phosphoglucohydrolase, EC 3.2.1.86
   H2O + cellobiose 6-phoshate → D-Glucose + D-glucose-6-phosphate  (cytosol)
   Genes: 1613_._165_._peg_._1643 or 1613_._165_._peg_._1643

232. 8-methyl-trans-non-2-enoyl-ACP:NAD+ oxidoreductase (A-specific), EC 1.3.1.0
   NADH + H+ + 8-methyl-trans-non-2-enoyl-ACP → NAD + 8-methyl-nonanoyl-ACP  (cytosol)
   Genes: 1613_._165_._peg_._1468

233. 8-methyl-nonanoyl-ACP:malonyl-[acyl-carrier-protein] C-acyltransferase (decarboxylating), EC 2.3.1.0
   Malonyl-acyl-carrierprotein- + 8-methyl-nonanoyl-ACP → CO2 + ACP + 10-methyl-3-oxo-undecanoyl-ACP  (cytosol)
   Genes: 1613_._165_._peg_._1474 and 1613_._165_._peg_._1478

234. 10-methyl-3-oxo-undecanoyl-ACP:NADP+ oxidoreductase, EC 1.1.1.0
   NADPH + H+ + 10-methyl-3-oxo-undecanoyl-ACP ⇌ NADP + 10-methyl-3-hydroxy-undecanoyl-ACP  (cytosol)
   Genes: 1613_._165_._peg_._1626

235. Undecaprenyl-diphospho-N-acetylmuramoyl-(N-acetylglucosamine)-, EC 6.3.1.2
   ATP + NH3 + Undecaprenyl-diphospho-N-acetylmuramoyl--N-acetylglucosamine-L-ala-D-glu-meso-2-6-diaminopimeloyl-D-ala-D-ala → ADP + Phosphate + H+ + Undecaprenyl-diphospho-N-acetylmuramoyl-(N-acetylglucosamine)-L-alanyl-D-glutaminyl-meso-2,6-diaminopimeloyl-D-alanyl-D-alanine  (cytosol)
   Genes: 1613_._165_._peg_._532

236. adenylate kinase (Inorganic triphosphate)
   AMP + Triphosphate ⇌ ADP + PPi  (cytosol)
   Genes: 1613_._165_._peg_._1677

237. rxn04133
   H2O + 5-Hydroxyisourate → CO2 + H+ + Allantoin  (cytosol)

238. Allantoin amidohydrolase, EC 3.5.2.5
   H2O + Allantoin ⇌ Allantoate  (cytosol)
   Genes: 1613_._165_._peg_._1608

239. Nomega,Nomega'-dimethyl-L-arginine dimethylamidohydrolase, EC 3.5.3.18
   H2O + NG,NG-Dimethyl-L-arginine → Citrulline + (CH3)2NH  (cytosol)
   Genes: 1613_._165_._peg_._818

240. Acetamide amidohydrolase, EC 3.5.1.4
   H2O + Acetamide → NH3 + Acetate  (cytosol)
   Genes: 1613_._165_._peg_._1446

241. hydrogen peroxide reductase (thioredoxin), EC 1.11.1.-
   H2O2 + trdrd → 2 H2O + trdox  (cytosol)
   Genes: Thioredoxin or Thioredoxin or Thioredoxin

242. trans-Octodec-2-enoyl-ACP:NAD+ oxidoreductase (A-specific), EC 1.3.1.0
   NADH + H+ + trans-Octodec-2-enoyl-ACP → NAD + Octodecanoyl-ACP  (cytosol)
   Genes: 1613_._165_._peg_._1468

243. isotetradecanoyl-Diacylglycerol kinase, EC 2.7.1.107
   ATP + 1,2-Diisotetradecanoyl-sn-glycerol ⇌ ADP + 1,2-diisotetradecanoyl-sn-glycerol 3-phosphate  (cytosol)
   Genes: 1613_._165_._peg_._1945

244. isotetradecanoyl-phosphatidate cytidylyltransferase, EC 2.7.7.41
   CTP + 1,2-diisotetradecanoyl-sn-glycerol 3-phosphate ⇌ PPi + H+ + CDP-1,2-diisotetradecanoylglycerol  (cytosol)
   Genes: 1613_._165_._peg_._80

245. rxn06759, EC 2.4.99.8
   CMP-N-acetylneuraminate + GM1 ⇌ CMP + H+ + GD1b  (cytosol)
   Genes: 1613_._165_._peg_._458

246. S-Alkyl-L-cysteine S-oxide alkyl-sulfenate-lyase, EC 4.4.1.4
   S-Alkyl-L-cysteine S-oxide ⇌ Dehydroalanine + Alkyl sulfenate  (cytosol)
   Genes: 1613_._165_._peg_._1973

247. diacylglycerol kinase (n-C14:0), EC 2.7.1.107
   ATP + 1,2-Diacyl-sn-glycerol ditetradecanoyl ⇌ ADP + 1,2-ditetradecanoyl-sn-glycerol 3-phosphate  (cytosol)
   Genes: 1613_._165_._peg_._1945

248. CDP-diacylglycerol synthetase (n-C14:0), EC 2.7.7.41
   CTP + 1,2-ditetradecanoyl-sn-glycerol 3-phosphate ⇌ PPi + H+ + CDP-1,2-ditetradecanoylglycerol  (cytosol)
   Genes: 1613_._165_._peg_._80

249. 2-dehydropantoate formaldehyde-lyase (3-methyl-2-oxobutanoate-forming), EC 2.1.2.11, 4.1.2.12
   2-Dehydropantoate ⇌ Formaldehyde + 3-Methyl-2-oxobutanoate  (cytosol)
   Genes: 1613_._165_._peg_._718

250. formaldehyde:NAD+ oxidoreductase (mycothiol-formylating), EC 1.2.1.-, 1.2.1.66
   NAD + Formaldehyde + Mycothiol ⇌ NADH + H+ + S-Formylmycothiol  (cytosol)
   Genes: 1613_._165_._peg_._1324

251. diacylglycerol kinase (n-C16:1), EC 2.7.1.107
   ATP + 1,2-Diacyl-sn-glycerol dihexadec-9-enoyl ⇌ ADP + 1,2-dihexadec-9-enoyl-sn-glycerol 3-phosphate  (cytosol)
   Genes: 1613_._165_._peg_._1945

252. CDP-diacylglycerol synthetase (n-C16:1), EC 2.7.7.41
   CTP + 1,2-dihexadec-9-enoyl-sn-glycerol 3-phosphate ⇌ PPi + H+ + CDP-1,2-dihexadec-9-enoylglycerol  (cytosol)
   Genes: 1613_._165_._peg_._80

253. TECA4S
   H2O + 30 UDP-glucose + 30 UDP-N-acetyl-D-galactosamine → 30 UDP + 30 H+ + 30 UMP + tcam  (cytosol)

254. (S)-2-methylbutanoyl-CoA:oxygen 2,3-oxidoreductase, EC 1.3.99.2
   2 H2O + 2 Tiglyl-CoA → O2 + 2 2-Methylbutyryl-CoA  (cytosol)

255. anteisoheptadecanoyl-UDP-glucosyltransferase (monoglucosyl)
   UDP-glucose + 1,2-Dianteisoheptadecanoyl-sn-glycerol → UDP + Monoglucosyl-1,2 dianteisoheptadecanoylglycerol  (cytosol)

256. anteisoheptadecanoyl-UDP-glucosyltransferase (diglucosyl)
   UDP-glucose + Monoglucosyl-1,2 dianteisoheptadecanoylglycerol → UDP + Diglucosyl-1,2 dianteisoheptadecanoylglycerol  (cytosol)

257. anteisoheptadecanoyl-lipoteichoic acid synthesis (n=24), linked, unsubstituted, EC 2.7.8.12
   24 CDPglycerol + Diglucosyl-1,2 dianteisoheptadecanoylglycerol → 24 CMP + 24 H+ + Anteisoheptadecanoyllipoteichoic acid (n=24), linked, unsubstituted  (cytosol)

258. anteisoheptadecanoyl-lipoteichoic acid synthesis (n=24), linked, glucose substituted, EC 2.4.1.52
   24 UDP-glucose + Anteisoheptadecanoyllipoteichoic acid (n=24), linked, unsubstituted ⇌ 24 UDP + Anteisoheptadecanoyllipoteichoic acid (n=24), linked, glucose substituted  (cytosol)
   Genes: 1613_._165_._peg_._236 or 1613_._165_._peg_._237

259. anteisoheptadecanoyl-lipoteichoic acid synthesis (n=24), unlinked, D-alanine substituted
   24 ATP + 24 D-Alanine + Anteisoheptadecanoyllipoteichoic acid (n=24), linked, unsubstituted → 24 PPi + 24 AMP + 48 H+ + Anteisoheptadecanoyllipoteichoic acid (n=24), linked, D-alanine substituted  (cytosol)
   Genes: 1613_._165_._peg_._244

260. anteisoheptadecanoyl-lipoteichoic acid synthesis (n=24), linked, N-acetylglucosamine substituted, EC 2.7.8.-
   24 UDP-N-acetylglucosamine + Anteisoheptadecanoyllipoteichoic acid (n=24), linked, unsubstituted → 24 UDP + Anteisoheptadecanoyllipoteichoic acid (n=24), linked, N-acetyl-D-glucosamine  (cytosol)

261. stearoyl-UDP-glucosyltransferase (monoglucosyl)
   UDP-glucose + 1,2-Diacyl-sn-glycerol dioctadecanoyl → UDP + Monoglucosyl-1,2 distearoylglycerol  (cytosol)

262. stearoyl-UDP-glucosyltransferase (diglucosyl)
   UDP-glucose + Monoglucosyl-1,2 distearoylglycerol → UDP + Diglucosyl-1,2 distearoylglycerol  (cytosol)

263. stearoyl-lipoteichoic acid synthesis (n=24), linked, unsubstituted, EC 2.7.8.12
   24 CDPglycerol + Diglucosyl-1,2 distearoylglycerol → 24 CMP + 24 H+ + Stearoyllipoteichoic acid (n=24), linked, unsubstituted  (cytosol)

264. stearoyl-lipoteichoic acid synthesis (n=24), linked, glucose substituted, EC 2.4.1.52
   24 UDP-glucose + Stearoyllipoteichoic acid (n=24), linked, unsubstituted ⇌ 24 UDP + Stearoyllipoteichoic acid (n=24), linked, glucose substituted  (cytosol)
   Genes: 1613_._165_._peg_._236 or 1613_._165_._peg_._237

265. stearoyl-lipoteichoic acid synthesis (n=24), unlinked, D-alanine substituted
   24 ATP + 24 D-Alanine + Stearoyllipoteichoic acid (n=24), linked, unsubstituted → 24 PPi + 24 AMP + 48 H+ + Stearoyllipoteichoic acid (n=24), linked, D-alanine substituted  (cytosol)
   Genes: 1613_._165_._peg_._244

266. stearoyl-lipoteichoic acid synthesis (n=24), linked, N-acetylglucosamine substituted, EC 2.7.8.-
   24 UDP-N-acetylglucosamine + Stearoyllipoteichoic acid (n=24), linked, unsubstituted → 24 UDP + Stearoyllipoteichoic acid (n=24), linked, N-acetyl-D-glucosamine  (cytosol)

267. Lysophospholipase L2 (2-acylglycerophosphoethanolamine, n-C18:0), EC 3.1.1.5
   H+ + Glycerophosphoethanolamine + ocdca → H2O + 2-Acyl-sn-glycero-3-phosphoethanolamine (n-C18:0)  (cytosol)

268. Phospholipase A1 (phosphatidylethanolamine, n-C18:0) (periplasm), EC 3.1.1.32
   H+ + ocdca + 2-Acyl-sn-glycero-3-phosphoethanolamine (n-C18:0) → H2O + phosphatidylethanolamine dioctadecanoyl  (cytosol)

269. 2-octaprenyl-6-methoxyphenol hydroxylase
   O2 + 2-Octaprenyl-6-methoxyphenol → H2O + 2-Octaprenyl-6-methoxy-1,4-benzoquinone  (cytosol)

270. CDP-glycerol:poly(glycerophosphate) glycerophosphotransferase, EC 2.7.8.12
   45 CDPglycerol + N-Acetyl-beta-D-mannosaminyl-1,4-N-acetyl-D- glucosaminyldiphosphoundecaprenol → 45 CMP + 45 H+ + Prenol-45n teichoic acid  (cytosol)

271. Poly(glycerol-phosphate) alpha-glucosyltransferase, EC 2.4.1.52
   45 UDP-glucose + Prenol-45n teichoic acid ⇌ 45 UDP + Prenol-45n teichoic acid-glucose substituted  (cytosol)
   Genes: 1613_._165_._peg_._236 or 1613_._165_._peg_._237

272. D-alanine-poly(phosphoribitol) ligase, EC 6.1.1.13
   45 ATP + 45 D-Alanine + Prenol-45n teichoic acid → 45 PPi + 45 AMP + 90 H+ + Prenol-45n teichoic acid-alanine substituted  (cytosol)
   Genes: 1613_._165_._peg_._244 and 1613_._165_._peg_._246 and 1613_._165_._peg_._247

273. isoheptadecanoyl-UDP-glucosyltransferase (monoglucosyl)
   UDP-glucose + 1,2-Diisoheptadecanoyl-sn-glycerol → UDP + Monoglucosyl-1,2 diisoheptadecanoylglycerol  (cytosol)

274. isoheptadecanoyl-UDP-glucosyltransferase (diglucosyl)
   UDP-glucose + Monoglucosyl-1,2 diisoheptadecanoylglycerol → UDP + Diglucosyl-1,2 diisoheptadecanoylglycerol  (cytosol)

275. isoheptadecanoyl-lipoteichoic acid synthesis (n=24), linked, unsubstituted, EC 2.7.8.12
   24 CDPglycerol + Diglucosyl-1,2 diisoheptadecanoylglycerol → 24 CMP + 24 H+ + Isoheptadecanoyllipoteichoic acid (n=24), linked, unsubstituted  (cytosol)

276. isoheptadecanoyl-lipoteichoic acid synthesis (n=24), linked, glucose substituted, EC 2.4.1.52
   24 UDP-glucose + Isoheptadecanoyllipoteichoic acid (n=24), linked, unsubstituted ⇌ 24 UDP + Isoheptadecanoyllipoteichoic acid (n=24), linked, glucose substituted  (cytosol)
   Genes: 1613_._165_._peg_._236 or 1613_._165_._peg_._237

277. isoheptadecanoyl-lipoteichoic acid synthesis (n=24), unlinked, D-alanine substituted
   24 ATP + 24 D-Alanine + Isoheptadecanoyllipoteichoic acid (n=24), linked, unsubstituted → 24 PPi + 24 AMP + 48 H+ + Isoheptadecanoyllipoteichoic acid (n=24), linked, D-alanine substituted  (cytosol)
   Genes: 1613_._165_._peg_._244

278. isoheptadecanoyl-lipoteichoic acid synthesis (n=24), linked, N-acetylglucosamine substituted, EC 2.7.8.-
   24 UDP-N-acetylglucosamine + Isoheptadecanoyllipoteichoic acid (n=24), linked, unsubstituted → 24 UDP + Isoheptadecanoyllipoteichoic acid (n=24), linked, N-acetyl-D-glucosamine  (cytosol)

279. trans-hexaprenyltranstransferase, EC 2.5.1.-, 2.5.1.30
   Isopentenyldiphosphate + all-trans-Hexaprenyl diphosphate → PPi + H+ + all-trans-Heptaprenyl diphosphate  (cytosol)

280. rxn12008, EC 2.5.1.-
   Isopentenyldiphosphate + all-trans-Heptaprenyl diphosphate → PPi + H+ + Farnesylfarnesylgeraniol  (cytosol)

281. 2-octaprenylphenol hydroxylase
   O2 + 2 2-Octaprenylphenol → 2 2-Octaprenyl-6-hydroxyphenol  (cytosol)

282. Lysophospholipase L2 (2-acylglycerophosphoglycerol, n-C18:0), EC 3.1.1.5
   H+ + ocdca + Glycerophosphoglycerol → H2O + 2-Acyl-sn-glycero-3-phosphoglycerol octadecanoyl  (cytosol)

283. Phospholipase A1 (phosphatidylglycerol, n-C18:0) (periplasm), EC 3.1.1.32
   H+ + ocdca + 2-Acyl-sn-glycero-3-phosphoglycerol octadecanoyl → H2O + Phosphatidylglycerol dioctadecanoyl  (cytosol)

284. stearoyl-cardiolipin synthase
   2 Phosphatidylglycerol dioctadecanoyl → Glycerol + Stearoylcardiolipin (B. subtilis)  (cytosol)

285. L-Serine hydro-lyase (adding homocysteine), EC 4.2.1.22
   L-Serine + Homocysteine ⇌ H2O + Cystathionine  (cytosol)
   Genes: 1613_._165_._peg_._1078 or 1613_._165_._peg_._1078

286. Cystathionine L-homocysteine-lyase (deaminating), EC 4.4.1.8
   H2O + Cystathionine → NH3 + Pyruvate + Homocysteine  (cytosol)
   Genes: 1613_._165_._peg_._1973

287. biotin-carboxyl-carrier-protein:carbon-dioxide ligase (ADP-forming), EC 6.3.4.14
   ATP + H2CO3 + Holo-[carboxylase] ⇌ ADP + Phosphate + H+ + Carboxybiotin-carboxyl-carrier protein  (cytosol)
   Genes: (1613_._165_._peg_._1338 or 1613_._165_._peg_._1466) and (1613_._165_._peg_._1471 or 1613_._165_._peg_._181) and (1613_._165_._peg_._1473 or 1613_._165_._peg_._182)

288. Acetyl-CoA:carbon-dioxide ligase (ADP-forming), EC 6.4.1.2
   Acetyl-CoA + Carboxybiotin-carboxyl-carrier protein → Malonyl-CoA + Holo-[carboxylase]  (cytosol)
   Genes: 1613_._165_._peg_._1469 and 1613_._165_._peg_._1470

289. S-Adenosyl-L-methionine:unsaturated-phospholipid methyltransferase (methenylating), EC 2.1.1.16
   S-Adenosyl-L-methionine + Phospholipid olefinic fatty acid ⇌ S-Adenosyl-homocysteine + H+ + Phospholipid methylene fatty acid  (cytosol)
   Genes: 1613_._165_._peg_._936

290. S-adenosylmethione:2-demthylmenaquinone methyltransferase (menaquinone 7)
   S-Adenosyl-homocysteine + H+ + Menaquinone 7 → S-Adenosyl-L-methionine + 2dmmq7  (cytosol)

291. 1,4-dihydroxy-2-naphthoate octaprenyltransferase
   NADH + CO2 + PPi + H+ + 2dmmq7 → NAD + 1-4-Dihydroxy-2-naphthoate + all-trans-Heptaprenyl diphosphate  (cytosol)